KB1 (AGStecher/OMM12-Resource): histamine degradation
Organism: Enterococcus faecalis
24 reactions and 3 genes.

reaction | equation | compartment | EC | gene rule | PMID
2,5-dioxopentanoate:NADP+ 5-oxidoreductase | H2O + NADP + 2,5-Dioxopentanoate ⇌ 2 H+ + 2-Oxoglutarate + NADPH | cytosol | 1.2.1.3, 1.1.1.70 | QQR11082_1 or QQR12626_1 | -
Acetaldehyde:NAD+ oxidoreductase | H2O + NAD + Acetaldehyde → 2 H+ + NADH + Acetate | cytosol | 1.2.1.5 | QQR11082_1 or QQR12626_1 | -
3-aminopropanal:NAD+ oxidoreductase | 2 H+ + NADH + beta-Alanine ⇌ H2O + NAD + 3-Aminopropanal | cytosol | 1.2.1.5 | QQR11082_1 or QQR12626_1 | -
D-Glyceraldehyde:NAD+ oxidoreductase | H2O + NAD + D-Glyceraldehyde → 2 H+ + NADH + Glycerate | cytosol | 1.2.1.3, 1.1.1.70 | QQR11082_1 or QQR12626_1 | -
4-Aminobutyraldehyde:NAD+ oxidoreductase | H2O + NADP + 4-Aminobutanal → 2 H+ + NADPH + GABA | cytosol | 1.2.1.3, 1.1.1.70 | QQR11082_1 or QQR12626_1 | -
Tryptamine:oxygen oxidoreductase(deaminating)(flavin-containing) | H2O + O2 + Tryptamine → H2O2 + NH3 + Indoleacetaldehyde | cytosol | 1.4.3.4, 1.4.3.9 | QQR12968_1 | -
Indole-3-acetaldehyde:NAD+ oxidoreductase | H2O + NAD + Indoleacetaldehyde ⇌ 2 H+ + NADH + Indoleacetate | cytosol | 1.2.1.3, 1.1.1.70 | QQR11082_1 or QQR12626_1 | -
4-aminobutanal:NAD+ 1-oxidoreductase | H2O + NAD + 4-Aminobutanal → 2 H+ + NADH + GABA | cytosol | 1.2.1.19, 1.5.1.35 | QQR11082_1 or QQR12626_1 | -
2-Propyn-1-al:NAD+ oxidoreductase | H2O + NAD + 2-Propyn-1-al ⇌ 2 H+ + NADH + Propynoate | cytosol | 1.2.1.3, 1.1.1.70 | QQR11082_1 or QQR12626_1 | -
D-Glucuronolactone:NAD+ oxidoreductase | 2 H2O + NAD + Glucurone → 3 H+ + NADH + D-Glucarate | cytosol | 1.2.1.3, 1.1.1.70 | QQR11082_1 or QQR12626_1 | -
4-Trimethylammoniobutanal:NAD+ 1-oxidoreductase | H2O + NAD + 4-Trimethylammoniobutanal ⇌ 2 H+ + NADH + gamma-butyrobetaine | cytosol | 1.2.1.47 | QQR11082_1 or QQR12626_1 | -
3,4-Dihydroxyphenylacetaldehyde:NAD+ oxidoreductase | H2O + NAD + Protocatechuatealdehyde ⇌ 2 H+ + NADH + Homoprotocatechuate | cytosol | 1.2.1.29 | QQR11082_1 or QQR12626_1 | -
(S)-Methylmalonate semialdehyde:NAD+ oxidoreductase | H2O + NAD + 3-Oxo-2-methylpropanoate ⇌ 2 H+ + NADH + Methylmalonate | cytosol | 1.2.1.3, 1.1.1.70 | QQR11082_1 or QQR12626_1 | -
Imidazole acetaldehyde:NAD+ oxidoreductase | H2O + NAD + Imidazole acetaldehyde ⇌ 2 H+ + NADH + 4-Imidazoleacetate | cytosol | 1.2.1.3, 1.1.1.70 | QQR11082_1 or QQR12626_1 | -
3alpha,7alpha-Dihydroxy-5beta-cholestan-26-al:NAD+ oxidoreductase | H2O + NAD + 3alpha,7alpha-Dihydroxy-5beta-cholestan-26-al ⇌ 2 H+ + NADH + 3alpha,7alpha-Dihydroxy-5beta-cholestanate | cytosol | 1.2.1.3, 1.1.1.70 | QQR11082_1 or QQR12626_1 | -
3,4-Dihydroxymandelaldehyde:NAD+ oxidoreductase | H2O + NAD + 3,4-Dihydroxymandelaldehyde ⇌ 2 H+ + NADH + Dihydroxymandelic acid | cytosol | 1.2.1.5 | QQR11082_1 or QQR12626_1 | -
3-Methoxy-4-hydroxyphenylglycolaldehyde:NAD+ oxidoreductase | H2O + NAD + 3-Methoxy-4-hydroxyphenylglycolaldehyde ⇌ 2 H+ + NADH + Vanillylmandelic acid | cytosol | 1.2.1.5 | QQR11082_1 or QQR12626_1 | -
5-Hydroxyindoleacetaldehyde:NAD+ oxidoreductase | H2O + NAD + 5-Hydroxyindoleacetaldehyde ⇌ 2 H+ + NADH + 5-Hydroxyindoleacetate | cytosol | 1.2.1.3, 1.1.1.70 | QQR11082_1 or QQR12626_1 | -
N4-Acetylaminobutanal:NAD+ oxidoreductase | H2O + NAD + N4-Acetylaminobutanal ⇌ 2 H+ + NADH + 4-Acetamidobutanoate | cytosol | 1.2.1.3, 1.1.1.70 | QQR11082_1 or QQR12626_1 | -
Chloroacetaldehyde:NAD+ oxidoreductase | H2O + NAD + 2-Chloroethanal ⇌ 2 H+ + NADH + Chloroacetic acid | cytosol | 1.2.1.3, 1.1.1.70 | QQR11082_1 or QQR12626_1 | -
Aldehyde:NAD+ oxidoreductase | H2O + NAD + Perillaldehyde ⇌ 2 H+ + NADH + Perillic acid | cytosol | 1.2.1.3, 1.1.1.70 | QQR11082_1 or QQR12626_1 | -
1-octanal dehydrogenase (NAD+) | H2O + NAD + octanal ⇌ 2 H+ + NADH + octanoate | cytosol | 1.2.1.3, 1.1.1.70 | QQR11082_1 or QQR12626_1 | -
fatty aldehyde dehydrogenase | H2O + NAD + 1-Octanal ⇌ 2 H+ + NADH + octanoate | cytosol | 1.2.1.3, 1.1.1.70 | QQR11082_1 or QQR12626_1 | -
3-Butyn-1-al:NAD+ oxidoreductase | H2O + NAD + 3-Butyn-1-al ⇌ 2 H+ + NADH + 3-Butynoate | cytosol | 1.2.1.3, 1.1.1.70 | QQR11082_1 or QQR12626_1 | -

Genes: QQR11082_1, QQR12626_1, QQR12968_1